A KEGG organism pathway
Organism: Shewanella sp. JNE2 (Prokaryotes > Bacteria > other Gammaproteobacteria > Shewanella)
Genes are placed on KEGG's reference pathway by orthology. The organism may not use every step.

## Reactions
sn-Glycerol 3-phosphate => 1-Acyl-sn-glycerol 3-phosphate. sn-Glycerol 3-phosphate + Acyl-CoA <=> 1-Acyl-sn-glycerol 3-phosphate + CoA (R00851, EC 2.3.1.15). Catalysed by glycerol-3-phosphate O-acyltransferase: plsB (MZ182_00700).
1-Acyl-sn-glycerol 3-phosphate => Phosphatidate. Phosphatidate + CoA <=> 1-Acyl-sn-glycerol 3-phosphate + Acyl-CoA (R02241, EC 2.3.1.51). Catalysed by 1-acyl-sn-glycerol-3-phosphate acyltransferase: MZ182_17570.
Glycerol => sn-Glycerol 3-phosphate. ATP + Glycerol <=> ADP + sn-Glycerol 3-phosphate (R00847, EC 2.7.1.30). Catalysed by glycerol kinase: glpK (MZ182_01740).
Acyl phosphate + sn-Glycerol 3-phosphate => 1-Acyl-sn-glycerol 3-phosphate. Acyl phosphate + sn-Glycerol 3-phosphate <=> 1-Acyl-sn-glycerol 3-phosphate + Orthophosphate (R12241, EC 2.3.1.275). Catalysed by acyl phosphate:glycerol-3-phosphate acyltransferase: plsY (MZ182_05265).
1,2-Diacyl-sn-glycerol => Phosphatidate. ATP + 1,2-Diacyl-sn-glycerol <=> ADP + Phosphatidate (R02240, EC 2.7.1.107). Catalysed by diacylglycerol kinase (ATP): MZ182_08695, MZ182_10900.
Glycerol <=> Glycerone. Glycerol + NAD+ <=> Glycerone + NADH + H+ (R01034, EC 1.1.1.6). Catalysed by glycerol dehydrogenase: MZ182_15750.
D-Glycerate => 2-Phospho-D-glycerate. D-Glycerate + ATP <=> 2-Phospho-D-glycerate + ADP (R08572, EC 2.7.1.165). Catalysed by glycerate 2-kinase: MZ182_07065.
Acyl-[acyl-carrier protein] => Acyl phosphate. Acyl-[acyl-carrier protein] + Orthophosphate <=> Acyl phosphate + Acyl-carrier protein (R12240, EC 2.3.1.274). Catalysed by phosphate acyltransferase: plsX (MZ182_07760).

Name of this pathway: Glycerolipid metabolism - Shewanella sp. JNE2
KEGG pathway shej00561
Class: Metabolism > Lipid metabolism
